L-glutamine biosynthesis III in Citrobacter youngae
Subsystem of Citrobacter_youngae_Metacyc (JunGeng/Microbiota-D3), a genome-scale metabolic model of Citrobacter youngae. It holds 5 reactions and 6 genes.

- ammonium + ATP + L-glutamate → ADP + L-glutamine + H+ + phosphate in the system. glutamine synthetase;L-glutamine synthetase;cytosolic glutamine synthetase (EC 6.3.1.2), encoded by glnA.
- hydrogencarbonate + phosphoenolpyruvate → oxaloacetate + phosphate in the system. phosphoenolpyruvate carboxylase (EC 4.1.1.31), encoded by ppc.
- acetyl-CoA + oxaloacetate + H2O → citrate + CoA + H+ in the system. citrate synthase (EC 2.3.3.16, 2.3.3.1), encoded by prpC or WP_106671929.1.
- citrate ⇌ cis-aconitate + H2O in the system. citrate hydro-lyase;citrate dehydratase;citrate hydro-lyase (cis-aconitate-forming);aconitase;aconitate hydratase;Cytoplasmic aconitate hydratase, encoded by acnB or WP_101742282.1.
- cis-aconitate + H2O ⇌ D-threo-isocitrate in the system. D-threo-isocitrate hydro-lyase (cis-aconitate-forming);aconitate hydratase;aconitase, encoded by WP_101742282.1.